Purine metabolism in Cereibacter sphaeroides
Subsystem of Rhodobacter_sphaeroides_metabolic_model_iRsp1095 (DanniD3/REI601M_lokaverkefni), a genome-scale metabolic model of Cereibacter sphaeroides. It holds 73 reactions and 50 genes.

1. phosphoribosylamine--glycine ligase
   ATP + 5-Phosphoribosylamine + Glycine ⇌ ADP + Orthophosphate + 5'-Phosphoribosylglycinamide + H  (cytosol)
   Genes: RSP_1847

2. phosphoribosylglycinamide formyltransferase
   10-Formyltetrahydrofolate + 5'-Phosphoribosylglycinamide ⇌ Tetrahydrofolate + 5'-Phosphoribosyl-N-formylglycinamide + H  (cytosol)
   Genes: RSP_1970

3. phosphoribosylaminoimidazolecarboxamide formyltransferase
   10-Formyltetrahydrofolate + 1-(5'-Phosphoribosyl)-5-amino-4-imidazolecarboxamide ⇌ Tetrahydrofolate + 1-(5'-Phosphoribosyl)-5-formamido-4-imidazolecarboxamide  (cytosol)
   Genes: RSP_1100

4. phosphoribosylformylglycinamidine (FGAM) synthetase
   ATP + 5'-Phosphoribosyl-N-formylglycinamide + L-Glutamine + H2O ⇌ ADP + Orthophosphate + 2-(Formamido)-N1-(5'-phosphoribosyl)acetamidine + L-Glutamate + H  (cytosol)
   Genes: RSP_2127 and RSP_2128 and RSP_2951

5. amidophosphoribosyltransferase
   5-Phosphoribosylamine + Diphosphate + L-Glutamate ⇌ L-Glutamine + 5-Phospho-alpha-D-ribose1-diphosphate + H2O  (cytosol)
   Genes: RSP_2454

6. GMP synthase
   ATP + Xanthosine5'-phosphate + L-Glutamine + H2O ⇌ AMP + Diphosphate + GMP + L-Glutamate + 2 H  (cytosol)
   Genes: RSP_0005

7. adenine phosphoribosyltransferase
   GMP + Diphosphate ⇌ Guanine + 5-Phospho-alpha-D-ribose1-diphosphate  (cytosol)
   Genes: RSP_1836 or RSP_2786 or RSP_2342

8. adenine phosphoribosyltransferase
   AMP + Diphosphate ⇌ Adenine + 5-Phospho-alpha-D-ribose1-diphosphate  (cytosol)
   Genes: RSP_1836

9. adenine phosphoribosyltransferase
   1-(5'-Phosphoribosyl)-5-amino-4-imidazolecarboxamide + Diphosphate + H ⇌ 5-Amino-4-imidazolecarboxyamide + 5-Phospho-alpha-D-ribose1-diphosphate  (cytosol)
   Genes: RSP_1836

10. hypoxanthine phosphoribosyltransferase
   IMP + Diphosphate ⇌ Hypoxanthine + 5-Phospho-alpha-D-ribose1-diphosphate  (cytosol)
   Genes: RSP_2786

11. xanthine-guanine phosphoribosyltransferase
   Xanthosine5'-phosphate + Diphosphate ⇌ Xanthine + 5-Phospho-alpha-D-ribose1-diphosphate  (cytosol)
   Genes: RSP_2342 or RSP_2786

12. xanthine dehydrogenase
   Xanthine + NAD + H2O ⇌ Urate + NADH + H  (cytosol)
   Genes: (RSP_3204 and RSP_3206 and RSP_3205) or (RSP_3554 and RSP_3555)

13. RXN1293
   Urate + Oxygen + H2O ⇌ 5-Hydroxyisourate + H2O2  (cytosol)
   Genes: ?

14. transthyretin-like protein
   5-Hydroxyisourate + H2O → 5-Hydroxy-2-oxo-4-ureido-2,5-dihydro-1H-imidazole-5-carboxylate + H  (cytosol)
   Genes: RSP_1555

15. xanthine dehydrogenase
   Hypoxanthine + NAD + H2O ⇌ Xanthine + NADH + H  (cytosol)
   Genes: (RSP_3204 and RSP_3206 and RSP_3205) or (RSP_3554 and RSP_3555)

16. purine nucleoside phosphorylase
   Xanthosine + Orthophosphate ⇌ Xanthine + alpha-D-Ribose1-phosphate  (cytosol)
   Genes: RSP_2207

17. nucleoside hydrolase
   Xanthosine + H2O ⇌ Xanthine + D-Ribose  (cytosol)
   Genes: RSP_2914

18. nucleoside hydrolase
   Adenosine + H2O ⇌ Adenine + D-Ribose  (cytosol)
   Genes: RSP_2914

19. nucleoside hydrolase
   Guanosine + H2O ⇌ Guanine + D-Ribose  (cytosol)
   Genes: RSP_2914

20. nucleoside hydrolase
   Inosine + H2O ⇌ Hypoxanthine + D-Ribose  (cytosol)
   Genes: RSP_2914

21. purine nucleoside phosphorylase
   Inosine + Orthophosphate ⇌ Hypoxanthine + alpha-D-Ribose1-phosphate  (cytosol)
   Genes: RSP_2207

22. purine nucleoside phosphorylase
   Deoxyinosine + Orthophosphate ⇌ Hypoxanthine + 2-Deoxy-D-ribose1-phosphate  (cytosol)
   Genes: RSP_2207

23. purine nucleoside phosphorylase
   Deoxyguanosine + Orthophosphate ⇌ Guanine + 2-Deoxy-D-ribose1-phosphate  (cytosol)
   Genes: RSP_2207

24. purine nucleoside phosphorylase
   Guanosine + Orthophosphate ⇌ Guanine + alpha-D-Ribose1-phosphate  (cytosol)
   Genes: RSP_2207

25. guanine deaminase
   Guanine + H2O + H → Xanthine + NH3  (cytosol)
   Genes: RSP_1896

26. purine nucleoside phosphorylase
   Adenosine + Orthophosphate ⇌ Adenine + alpha-D-Ribose1-phosphate  (cytosol)
   Genes: RSP_2207

27. purine nucleoside phosphorylase
   Deoxyadenosine + Orthophosphate ⇌ Adenine + 2-Deoxy-D-ribose1-phosphate  (cytosol)
   Genes: RSP_2207

28. adenine deaminase
   Adenine + H2O + H → Hypoxanthine + NH3  (cytosol)
   Genes: RSP_0985

29. 5-nucleotidase
   GMP + H2O → Guanosine + Orthophosphate  (cytosol)
   Genes: RSP_0955 or RSP_2545

30. guanylate kinase
   ATP + GMP ⇌ ADP + GDP  (cytosol)
   Genes: RSP_2919

31. phosphoribosylaminoimidazole synthetase
   ATP + 2-(Formamido)-N1-(5'-phosphoribosyl)acetamidine → ADP + Orthophosphate + Aminoimidazoleribotide + 2 H  (cytosol)
   Genes: RSP_1969

32. phosphoribosylaminoimidazole carboxylase
   ATP + Aminoimidazoleribotide + HCO3- → ADP + Orthophosphate + 5-Carboxyamino-1-(5-phospho-D-ribosyl)imidazole + H  (cytosol)
   Genes: RSP_1570

33. N5-carboxyaminoimidazole ribonucleotide mutase
   5-Carboxyamino-1-(5-phospho-D-ribosyl)imidazole ⇌ 1-(5-Phospho-D-ribosyl)-5-amino-4-imidazolecarboxylate  (cytosol)
   Genes: RSP_1571

34. phosphoribosylaminoimidazole-succinocarboxamide synthase
   ATP + 1-(5-Phospho-D-ribosyl)-5-amino-4-imidazolecarboxylate + L-Aspartate ⇌ ADP + Orthophosphate + 1-(5'-Phosphoribosyl)-5-amino-4-(N-succinocarboxamide)-imidazole + H  (cytosol)
   Genes: RSP_2126 or RSP_2258

35. adenylosuccinate lyase
   1-(5'-Phosphoribosyl)-5-amino-4-(N-succinocarboxamide)-imidazole ⇌ Fumarate + 1-(5'-Phosphoribosyl)-5-amino-4-imidazolecarboxamide  (cytosol)
   Genes: RSP_2221

36. adenylosuccinate lyase
   N6-(1,2-Dicarboxyethyl)-AMP ⇌ Fumarate + AMP  (cytosol)
   Genes: RSP_2221

37. 5-nucleotidase
   AMP + H2O → Adenosine + Orthophosphate  (cytosol)
   Genes: RSP_0955 or RSP_2545

38. adenosine deaminase
   Adenosine + H2O + H → Inosine + NH3  (cytosol)
   Genes: RSP_1597

39. 5-nucleotidase
   dAMP + H2O → Deoxyadenosine + Orthophosphate  (cytosol)
   Genes: RSP_0955 or RSP_2545

40. adenosine deaminase
   Deoxyadenosine + H2O + H → Deoxyinosine + NH3  (cytosol)
   Genes: RSP_1597

41. nucleoside diphosphate kinase
   ATP + GDP ⇌ ADP + GTP  (cytosol)
   Genes: RSP_2894

42. nucleoside diphosphate kinase
   ATP + IDP ⇌ ADP + ITP  (cytosol)
   Genes: RSP_2894

43. nucleoside triphosphate pyrophosphohydrolase
   ITP + H2O → IMP + Diphosphate + H  (cytosol)
   Genes: RSP_2912

44. 5-nucleotidase
   IMP + H2O → Inosine + Orthophosphate  (cytosol)
   Genes: RSP_0955 or RSP_2545

45. inosine-5-monophosphate dehydrogenase
   IMP + NAD + H2O → Xanthosine5'-phosphate + NADH + H  (cytosol)
   Genes: RSP_2868

46. 5-nucleotidase
   Xanthosine5'-phosphate + H2O → Xanthosine + Orthophosphate  (cytosol)
   Genes: RSP_0955 or RSP_2545

47. adenylosuccinate synthetase
   GTP + IMP + L-Aspartate → GDP + Orthophosphate + N6-(1,2-Dicarboxyethyl)-AMP + 2 H  (cytosol)
   Genes: RSP_0366

48. nucleoside diphosphate kinase
   ATP + dIDP ⇌ ADP + dITP  (cytosol)
   Genes: RSP_2894

49. nucleoside triphosphate pyrophosphohydrolase
   dITP + H2O → 2'-Deoxyinosine5'-phosphate + Diphosphate + H  (cytosol)
   Genes: RSP_2912

50. nucleoside triphosphate pyrophosphohydrolase
   GTP + H2O → GMP + Diphosphate + H  (cytosol)
   Genes: RSP_2912

51. RelA/SpoT family protein
   ATP + GTP → AMP + Guanosine3'-diphosphate5'-triphosphate + H  (cytosol)
   Genes: RSP_1670

52. RXN1402
   Guanosine3'-diphosphate5'-triphosphate + H2O → Guanosine3',5'-bis(diphosphate) + Orthophosphate + H  (cytosol)
   Genes: RSP_2771

53. RelA/SpoT family protein
   Guanosine3',5'-bis(diphosphate) + H2O → GDP + Diphosphate  (cytosol)
   Genes: RSP_2771 or RSP_1670

54. AMP nucleosidase
   AMP + H2O → Adenine + D-Ribose5-phosphate  (cytosol)
   Genes: RSP_1387

55. phosphoribosyl pyrophosphate synthetase
   ATP + D-Ribose5-phosphate → AMP + 5-Phospho-alpha-D-ribose1-diphosphate + H  (cytosol)
   Genes: RSP_2301

56. 2,3-cyclic-nucleotide 2-phosphodiesterase
   2',3'-CyclicAMP + H2O ⇌ 3'-AMP + H  (cytosol)
   Genes: RSP_0709

57. stationary phase survival protein SurE
   3'-AMP + H2O → Adenosine + Orthophosphate  (cytosol)
   Genes: RSP_2545

58. 2,3-cyclic-nucleotide 2-phosphodiesterase
   2',3'-CyclicGMP + H2O ⇌ 3'-GMP + H  (cytosol)
   Genes: RSP_0709

59. stationary phase survival protein SurE
   3'-GMP + H2O → Guanosine + Orthophosphate  (cytosol)
   Genes: RSP_2545

60. adenylate kinase
   ATP + AMP → 2 ADP  (cytosol)
   Genes: RSP_1736 or RSP_0578

61. adenylate kinase
   ATP + dAMP ⇌ ADP + dADP  (cytosol)
   Genes: RSP_1736 or RSP_0578

62. nucleoside diphosphate kinase
   ATP + dADP ⇌ ADP + dATP  (cytosol)
   Genes: RSP_2894

63. ribonucleotide-diphosphate reductase
   dADP + Thioredoxindisulfide + H2O ⇌ Thioredoxin + ADP  (cytosol)
   Genes: RSP_2495 or RSP_3547

64. ribonucleotide-diphosphate reductase
   dGDP + Thioredoxindisulfide + H2O ⇌ GDP + Thioredoxin  (cytosol)
   Genes: RSP_2495 or RSP_3547

65. putative deoxyribonucleotide triphosphate pyrophosphatase
   ATP + H2O → ADP + Orthophosphate + H  (cytosol)
   Genes: RSP_1222

66. ureidoglycolate hydrolase
   (-)-Ureidoglycolate + H2O + 2 H → Glyoxylate + 2 NH3 + CO2  (cytosol)
   Genes: RSP_1552

67. RXN1357
   GTP + H + H2O → NH3 + XTP  (cytosol)
   Genes: none (spontaneous)

68. nucleoside triphosphate pyrophosphohydrolase
   XTP + H2O → Xanthosine5'-phosphate + Diphosphate + H  (cytosol)
   Genes: RSP_2912

69. 5-nucleotidase
   dGMP + H2O → Deoxyguanosine + Orthophosphate  (cytosol)
   Genes: RSP_0955 or RSP_2545

70. deoxyguanosinetriphosphate triphosphohydrolase-like protein
   dGTP + H2O ⇌ Deoxyguanosine + Triphosphate  (cytosol)
   Genes: RSP_1621 or RSP_3644 or RSP_2659

71. nucleoside diphosphate kinase
   ATP + dGDP ⇌ ADP + dGTP  (cytosol)
   Genes: RSP_2894

72. nucleoside triphosphate pyrophosphohydrolase
   dGTP + H2O → dGMP + Diphosphate + H  (cytosol)
   Genes: RSP_2912

73. guanylate kinase
   ATP + dGMP ⇌ ADP + dGDP  (cytosol)
   Genes: RSP_2919

Genes: RSP_3204, RSP_3206, RSP_3205, RSP_3554, RSP_3555, RSP_2301, RSP_2454, RSP_1847, RSP_1970, RSP_2127, RSP_2128, RSP_2951, RSP_1969, RSP_1570, RSP_1571, RSP_2126, RSP_2258, RSP_2221, RSP_1100, RSP_1836, RSP_2786, RSP_2342, RSP_0955, RSP_2545, RSP_2207, RSP_2914, RSP_2868, RSP_2894, RSP_2912, RSP_0005, RSP_1896, RSP_2919, RSP_2495, RSP_3547, RSP_1621, RSP_3644, RSP_2659, RSP_1670, RSP_0366, RSP_1597, RSP_1387, RSP_0985, RSP_0709, RSP_1736, RSP_0578, RSP_1222, RSP_1555, RSP_1552, ?, RSP_2771